Pathway: Fatty acid metabolism - Corynebacterium epidermidicanis
KEGG pathway cei01212
Organism: Corynebacterium epidermidicanis (Prokaryotes > Bacteria > Actinomycetota > Corynebacterium)
Projected from a reference pathway through KEGG orthologs, so not all of it need apply to this organism.
Class: Pathway map

[Fatty acid biosynthesis, elongation (module M00083, complete in this genome)]
1) Acetyl-[acyl-carrier protein] + Malonyl-[acyl-carrier protein] => Acetoacetyl-[acp]. Acetyl-[acyl-carrier protein] + Malonyl-[acyl-carrier protein] <=> Acetoacetyl-[acp] + CO2 + Acyl-carrier protein (R04355, EC 2.3.1.-). Catalysed by fatty acid synthase, bacteria type: fasB (CEPID_09975).
2) Acetoacetyl-[acp] => (3R)-3-Hydroxybutanoyl-[acyl-carrier protein]. (3R)-3-Hydroxybutanoyl-[acyl-carrier protein] + NADP+ <=> Acetoacetyl-[acp] + NADPH + H+ (R04533, EC 1.1.1.100, 2.3.1.-). Catalysed by 3-oxoacyl-[acyl-carrier protein] reductase: CEPID_09160; fatty acid synthase, bacteria type: fasB.
3) (3R)-3-Hydroxybutanoyl-[acyl-carrier protein] => But-2-enoyl-[acyl-carrier protein]. (3R)-3-Hydroxybutanoyl-[acyl-carrier protein] <=> But-2-enoyl-[acyl-carrier protein] + H2O (R04428, EC 2.3.1.-). Catalysed by fatty acid synthase, bacteria type: fasB.
4) But-2-enoyl-[acyl-carrier protein] => Butyryl-[acp]. Butyryl-[acp] + NAD+ <=> But-2-enoyl-[acyl-carrier protein] + NADH + H+ (R04429, EC 2.3.1.-). Catalysed by fatty acid synthase, bacteria type: fasB.
5) Butyryl-[acp] + Malonyl-[acyl-carrier protein] => 3-Oxohexanoyl-[acp]. Butyryl-[acp] + Malonyl-[acyl-carrier protein] <=> 3-Oxohexanoyl-[acp] + CO2 + Acyl-carrier protein (R04952, EC 2.3.1.-). Catalysed by fatty acid synthase, bacteria type: fasB.
6) 3-Oxohexanoyl-[acp] => (3R)-3-Hydroxyhexanoyl-[acyl-carrier protein]. (3R)-3-Hydroxyhexanoyl-[acyl-carrier protein] + NADP+ <=> 3-Oxohexanoyl-[acp] + NADPH + H+ (R04953, EC 1.1.1.100, 2.3.1.-). Catalysed by 3-oxoacyl-[acyl-carrier protein] reductase: CEPID_09160; fatty acid synthase, bacteria type: fasB.
7) (3R)-3-Hydroxyhexanoyl-[acyl-carrier protein] => trans-Hex-2-enoyl-[acp]. (3R)-3-Hydroxyhexanoyl-[acyl-carrier protein] <=> trans-Hex-2-enoyl-[acp] + H2O (R04954, EC 2.3.1.-). Catalysed by fatty acid synthase, bacteria type: fasB.
8) trans-Hex-2-enoyl-[acp] => Hexanoyl-[acp]. Hexanoyl-[acp] + NAD+ <=> trans-Hex-2-enoyl-[acp] + NADH + H+ (R04955, EC 2.3.1.-). Catalysed by fatty acid synthase, bacteria type: fasB.
9) Hexanoyl-[acp] + Malonyl-[acyl-carrier protein] => 3-Oxooctanoyl-[acp]. Hexanoyl-[acp] + Malonyl-[acyl-carrier protein] <=> 3-Oxooctanoyl-[acp] + CO2 + Acyl-carrier protein (R04957, EC 2.3.1.-). Catalysed by fatty acid synthase, bacteria type: fasB.
10) 3-Oxooctanoyl-[acp] => (3R)-3-Hydroxyoctanoyl-[acyl-carrier protein]. (3R)-3-Hydroxyoctanoyl-[acyl-carrier protein] + NADP+ <=> 3-Oxooctanoyl-[acp] + NADPH + H+ (R04536, EC 1.1.1.100, 2.3.1.-). Catalysed by 3-oxoacyl-[acyl-carrier protein] reductase: CEPID_09160; fatty acid synthase, bacteria type: fasB.
11) (3R)-3-Hydroxyoctanoyl-[acyl-carrier protein] => trans-Oct-2-enoyl-[acp]. (3R)-3-Hydroxyoctanoyl-[acyl-carrier protein] <=> trans-Oct-2-enoyl-[acp] + H2O (R04537, EC 2.3.1.-). Catalysed by fatty acid synthase, bacteria type: fasB.
12) trans-Oct-2-enoyl-[acp] => Octanoyl-[acp]. Octanoyl-[acp] + NAD+ <=> trans-Oct-2-enoyl-[acp] + NADH + H+ (R04958, EC 2.3.1.-). Catalysed by fatty acid synthase, bacteria type: fasB.
13) Octanoyl-[acp] + Malonyl-[acyl-carrier protein] => 3-Oxodecanoyl-[acp]. Octanoyl-[acp] + Malonyl-[acyl-carrier protein] <=> 3-Oxodecanoyl-[acp] + CO2 + Acyl-carrier protein (R04960, EC 2.3.1.-). Catalysed by fatty acid synthase, bacteria type: fasB.
14) 3-Oxodecanoyl-[acp] => (3R)-3-Hydroxydecanoyl-[acyl-carrier protein]. (3R)-3-Hydroxydecanoyl-[acyl-carrier protein] + NADP+ <=> 3-Oxodecanoyl-[acp] + NADPH (R04534, EC 1.1.1.100, 2.3.1.-). Catalysed by 3-oxoacyl-[acyl-carrier protein] reductase: CEPID_09160; fatty acid synthase, bacteria type: fasB.
15) (3R)-3-Hydroxydecanoyl-[acyl-carrier protein] => trans-Dec-2-enoyl-[acp]. (3R)-3-Hydroxydecanoyl-[acyl-carrier protein] <=> trans-Dec-2-enoyl-[acp] + H2O (R04535, EC 2.3.1.-). Catalysed by fatty acid synthase, bacteria type: fasB.
16) trans-Dec-2-enoyl-[acp] => Decanoyl-[acp]. Decanoyl-[acp] + NAD+ <=> trans-Dec-2-enoyl-[acp] + NADH + H+ (R04961, EC 2.3.1.-). Catalysed by fatty acid synthase, bacteria type: fasB.
17) Decanoyl-[acp] + Malonyl-[acyl-carrier protein] => 3-Oxododecanoyl-[acp]. Decanoyl-[acp] + Malonyl-[acyl-carrier protein] <=> 3-Oxododecanoyl-[acp] + CO2 + Acyl-carrier protein (R04963, EC 2.3.1.-). Catalysed by fatty acid synthase, bacteria type: fasB.
18) 3-Oxododecanoyl-[acp] => (3R)-3-Hydroxydodecanoyl-[acyl-carrier protein]. (3R)-3-Hydroxydodecanoyl-[acyl-carrier protein] + NADP+ <=> 3-Oxododecanoyl-[acp] + NADPH + H+ (R04964, EC 1.1.1.100, 2.3.1.-). Catalysed by 3-oxoacyl-[acyl-carrier protein] reductase: CEPID_09160; fatty acid synthase, bacteria type: fasB.
19) (3R)-3-Hydroxydodecanoyl-[acyl-carrier protein] => trans-Dodec-2-enoyl-[acp]. (3R)-3-Hydroxydodecanoyl-[acyl-carrier protein] <=> trans-Dodec-2-enoyl-[acp] + H2O (R04965, EC 2.3.1.-). Catalysed by fatty acid synthase, bacteria type: fasB.
20) trans-Dodec-2-enoyl-[acp] => Dodecanoyl-[acyl-carrier protein]. Dodecanoyl-[acyl-carrier protein] + NAD+ <=> trans-Dodec-2-enoyl-[acp] + NADH + H+ (R04724, EC 2.3.1.-). Catalysed by fatty acid synthase, bacteria type: fasB.
21) Dodecanoyl-[acyl-carrier protein] + Malonyl-[acyl-carrier protein] => 3-Oxotetradecanoyl-[acp]. Dodecanoyl-[acyl-carrier protein] + Malonyl-[acyl-carrier protein] <=> 3-Oxotetradecanoyl-[acp] + CO2 + Acyl-carrier protein (R04726, EC 2.3.1.-). Catalysed by fatty acid synthase, bacteria type: fasB.
22) 3-Oxotetradecanoyl-[acp] => (3R)-3-Hydroxytetradecanoyl-[acyl-carrier protein]. (3R)-3-Hydroxytetradecanoyl-[acyl-carrier protein] + NADP+ <=> 3-Oxotetradecanoyl-[acp] + NADPH + H+ (R04566, EC 1.1.1.100, 2.3.1.-). Catalysed by 3-oxoacyl-[acyl-carrier protein] reductase: CEPID_09160; fatty acid synthase, bacteria type: fasB.
23) (3R)-3-Hydroxytetradecanoyl-[acyl-carrier protein] => trans-Tetradec-2-enoyl-[acp]. (3R)-3-Hydroxytetradecanoyl-[acyl-carrier protein] <=> trans-Tetradec-2-enoyl-[acp] + H2O (R04568, EC 2.3.1.-). Catalysed by fatty acid synthase, bacteria type: fasB.
24) trans-Tetradec-2-enoyl-[acp] => Tetradecanoyl-[acp]. Tetradecanoyl-[acp] + NAD+ <=> trans-Tetradec-2-enoyl-[acp] + NADH + H+ (R04966, EC 2.3.1.-). Catalysed by fatty acid synthase, bacteria type: fasB.
25) Tetradecanoyl-[acp] + Malonyl-[acyl-carrier protein] => 3-Oxohexadecanoyl-[acp]. Tetradecanoyl-[acp] + Malonyl-[acyl-carrier protein] <=> 3-Oxohexadecanoyl-[acp] + CO2 + Acyl-carrier protein (R04968, EC 2.3.1.-). Catalysed by fatty acid synthase, bacteria type: fasB.
26) 3-Oxohexadecanoyl-[acp] => (3R)-3-Hydroxypalmitoyl-[acyl-carrier protein]. (3R)-3-Hydroxypalmitoyl-[acyl-carrier protein] + NADP+ <=> 3-Oxohexadecanoyl-[acp] + NADPH + H+ (R04543, EC 1.1.1.100, 2.3.1.-). Catalysed by 3-oxoacyl-[acyl-carrier protein] reductase: CEPID_09160; fatty acid synthase, bacteria type: fasB.
27) (3R)-3-Hydroxypalmitoyl-[acyl-carrier protein] => trans-Hexadec-2-enoyl-[acp]. (3R)-3-Hydroxypalmitoyl-[acyl-carrier protein] <=> trans-Hexadec-2-enoyl-[acp] + H2O (R04544, EC 2.3.1.-). Catalysed by fatty acid synthase, bacteria type: fasB.
28) trans-Hexadec-2-enoyl-[acp] => Hexadecanoyl-[acp]. Hexadecanoyl-[acp] + NAD+ <=> trans-Hexadec-2-enoyl-[acp] + NADH + H+ (R04969, EC 2.3.1.-). Catalysed by fatty acid synthase, bacteria type: fasB.

[Fatty acid biosynthesis, initiation (module M00082, partly present)]
1) Acetyl-CoA => Malonyl-CoA. ATP + Acetyl-CoA + HCO3- <=> ADP + Orthophosphate + Malonyl-CoA (R00742, EC 6.4.1.2). Catalysed by acetyl-CoA/propionyl-CoA/long-chain acyl-CoA carboxylase, biotin carboxylase, biotin carboxyl carrier protein: bccA (CEPID_02900).
2) Malonyl-CoA => Malonyl-[acyl-carrier protein]. Malonyl-CoA + Acyl-carrier protein <=> CoA + Malonyl-[acyl-carrier protein] (R01626, EC 2.3.1.-). Catalysed by fatty acid synthase, bacteria type: fasB.
3) From the substrate of step 1: Acetyl-CoA => Acetyl-[acyl-carrier protein]. Acetyl-CoA + Acyl-carrier protein <=> CoA + Acetyl-[acyl-carrier protein] (R01624, EC 2.3.1.-). Catalysed by fatty acid synthase, bacteria type: fasB.
4) Acetyl-[acyl-carrier protein] + Malonyl-[acyl-carrier protein] => Acetoacetyl-[acp]. Reaction R04355 (fasB), as in step 1 of module M00083.

[Further reactions]
trans-Hexadec-2-enoyl-CoA <=> (S)-3-Hydroxyhexadecanoyl-CoA. (S)-3-Hydroxyhexadecanoyl-CoA <=> trans-Hexadec-2-enoyl-CoA + H2O (R04738, EC 4.2.1.17). Catalysed by enoyl-CoA hydratase: echA8 (CEPID_11440).
trans-Tetradec-2-enoyl-CoA <=> (S)-3-Hydroxytetradecanoyl-CoA. (S)-3-Hydroxytetradecanoyl-CoA <=> trans-Tetradec-2-enoyl-CoA + H2O (R04740, EC 4.2.1.17). Catalysed by enoyl-CoA hydratase: echA8.
2-trans-Dodecenoyl-CoA <=> (S)-3-Hydroxydodecanoyl-CoA. (S)-3-Hydroxydodecanoyl-CoA <=> 2-trans-Dodecenoyl-CoA + H2O (R04170, EC 4.2.1.17). Catalysed by enoyl-CoA hydratase: echA8.
trans-Dec-2-enoyl-CoA <=> (S)-Hydroxydecanoyl-CoA. (S)-Hydroxydecanoyl-CoA <=> trans-Dec-2-enoyl-CoA + H2O (R04744, EC 4.2.1.17). Catalysed by enoyl-CoA hydratase: echA8.
trans-Oct-2-enoyl-CoA <=> (S)-3-Hydroxyoctanoyl-CoA. (S)-3-Hydroxyoctanoyl-CoA <=> trans-Oct-2-enoyl-CoA + H2O (R04746, EC 4.2.1.17). Catalysed by enoyl-CoA hydratase: echA8.
trans-Hex-2-enoyl-CoA <=> (S)-Hydroxyhexanoyl-CoA. (S)-Hydroxyhexanoyl-CoA <=> trans-Hex-2-enoyl-CoA + H2O (R04749, EC 4.2.1.17). Catalysed by enoyl-CoA hydratase: echA8.
3-Oxohexanoyl-CoA <=> Butanoyl-CoA + Acetyl-CoA. Acetyl-CoA + Butanoyl-CoA <=> CoA + 3-Oxohexanoyl-CoA (R01177, EC 2.3.1.9). Catalysed by acetyl-CoA C-acetyltransferase: CEPID_11450.
Crotonoyl-CoA <=> (S)-3-Hydroxybutanoyl-CoA. (S)-3-Hydroxybutanoyl-CoA <=> Crotonoyl-CoA + H2O (R03026, EC 4.2.1.17). Catalysed by enoyl-CoA hydratase: echA8.
Acetoacetyl-CoA <=> Acetyl-CoA. 2 Acetyl-CoA <=> CoA + Acetoacetyl-CoA (R00238, EC 2.3.1.9). Catalysed by acetyl-CoA C-acetyltransferase: CEPID_11450.
Hexadecanoic acid => Palmitoyl-CoA. ATP + Hexadecanoic acid + CoA <=> AMP + Palmitoyl-CoA + Diphosphate (R01280, EC 6.2.1.3). Catalysed by long-chain-fatty-acid---CoA ligase: fadD15 (CEPID_08970), fadD2 (CEPID_11165), CEPID_11170.
Hexadecanoyl-[acp] => 3-Oxostearoyl-[acp]. Hexadecanoyl-[acp] + Malonyl-[acyl-carrier protein] <=> 3-Oxostearoyl-[acp] + Acyl-carrier protein + CO2 (R07762, EC 2.3.1.-). Catalysed by fatty acid synthase, bacteria type: fasB.
3-Oxostearoyl-[acp] => (3R)-3-Hydroxyoctadecanoyl-[acyl-carrier protein]. 3-Oxostearoyl-[acp] + NADPH + H+ <=> (3R)-3-Hydroxyoctadecanoyl-[acyl-carrier protein] + NADP+ (R07763, EC 1.1.1.100, 2.3.1.-). Catalysed by 3-oxoacyl-[acyl-carrier protein] reductase: CEPID_09160; fatty acid synthase, bacteria type: fasB.
(3R)-3-Hydroxyoctadecanoyl-[acyl-carrier protein] => (2E)-Octadecenoyl-[acp]. (3R)-3-Hydroxyoctadecanoyl-[acyl-carrier protein] <=> (2E)-Octadecenoyl-[acp] + H2O (R07764, EC 2.3.1.-). Catalysed by fatty acid synthase, bacteria type: fasB.
(2E)-Octadecenoyl-[acp] => Octadecanoyl-[acyl-carrier protein]. (2E)-Octadecenoyl-[acp] + NADH + H+ <=> Octadecanoyl-[acyl-carrier protein] + NAD+ (R07765, EC 2.3.1.-). Catalysed by fatty acid synthase, bacteria type: fasB.
Hexadecanoyl-[acp] => Palmitoyl-CoA. Hexadecanoyl-[acp] + CoA <=> Palmitoyl-CoA + Acyl-carrier protein (R10700, EC 2.3.1.-). Catalysed by fatty acid synthase, bacteria type: fasB.
Links Stearoyl-CoA and Oleoyl-CoA. Stearoyl-CoA + NADPH + H+ + Oxygen <=> Oleoyl-CoA + NADP+ + 2 H2O (R12048, EC 1.14.19.-). Catalysed by NADPH-dependent stearoyl-CoA 9-desaturase: desA3 (CEPID_03310); stearoyl-CoA 9-desaturase NADPH oxidoreductase: CEPID_03305.

[Modules complete in this genome]
beta-Oxidation, acyl-CoA synthesis (M00086)
Fatty acid biosynthesis, elongation (M00083)
